One subsystem of SRR9206505.asm1 (Gibbons-Lab/2021_microbiome_course_data), a genome-scale metabolic model of an organism or community that the file does not name: 7 reactions and 6 genes.
The model file names no subsystems; reactions are grouped by the subsystem or pathway that their identifiers have in BiGG, VMH, KEGG or MetaCyc, so a group may be only a fragment of its pathway.

- 4-Aminobutanoate [periplasm] + ATP [cytosol] + H2O [cytosol] → 4-Aminobutanoate [cytosol] + ADP [cytosol] + H+ [cytosol] + Phosphate [cytosol]. GABA transport via ABC system  periplasm, encoded by k141_8_11.
- L-alanine-L-glutamate [periplasm] + ATP [cytosol] + H2O [cytosol] → L-alanine-L-glutamate [cytosol] + ADP [cytosol] + H+ [cytosol] + Phosphate [cytosol]. L Alaninylglutamate  LalaLglu  transport via ABC system  periplasm, encoded by k141_61_22.
- ATP [cytosol] + L-Carnosine [periplasm] + H2O [cytosol] → ADP [cytosol] + L-Carnosine [cytosol] + H+ [cytosol] + Phosphate [cytosol]. Carnosine transport via ABC system  periplasm, encoded by k141_61_22.
- ATP [cytosol] + H2O [cytosol] + Phenylacetaldehyde [periplasm] → ADP [cytosol] + H+ [cytosol] + Phenylacetaldehyde [cytosol] + Phosphate [cytosol]. Phenylacetaldehyde transport via ABC system  periplasm, encoded by k141_31_45.
- ATP [cytosol] + H2O [cytosol] + Phenethylamine [periplasm] → ADP [cytosol] + H+ [cytosol] + Phenethylamine [cytosol] + Phosphate [cytosol]. Phenyl ethylamine transport via ABC system  periplasm, encoded by k141_31_45.
- ATP [cytosol] + H2O [cytosol] + Siroheme [periplasm] → ADP [cytosol] + H+ [cytosol] + Phosphate [cytosol] + Siroheme [cytosol]. Siroheme transport via ABC system  periplasm to cytosol, encoded by k141_65_311 and k141_9_49.
- ATP [cytosol] + H2O [cytosol] + Urea [periplasm] → ADP [cytosol] + H+ [cytosol] + Phosphate [cytosol] + Urea [cytosol]. Urea transport via ABC system (periplasm), encoded by k141_17_136.

Genes: k141_8_11, k141_61_22, k141_31_45, k141_65_311, k141_9_49, k141_17_136

Subsystem: Transport, ABC system